Cardiolipin Biosynthesis CL(i-12:0/i-22:0/i-13:0/a-15:0) (SMP0054421, PW055329)

Organism: Homo sapiens
Category: Disease

Summary
Cardiolipin (CL) is an important component of the inner mitochondrial membrane where it constitutes about 20% of the total lipid composition. It is essential for the optimal function of numerous enzymes that are involved in mitochondrial energy metabolism. (Wikipedia) Cardiolipin biosynthesis occurs mainly in the mitochondria, but there also exists an alternative synthesis route for CDP-diacylglycerol that takes place in the endoplasmic reticulum. This second route may supplement this pathway. All membrane-localized enzymes are coloured dark green in the image. First, dihydroxyacetone phosphate (or glycerone phosphate) from glycolysis is used by the cytosolic enzyme glycerol-3-phosphate dehydrogenase [NAD(+)] to synthesize sn-glycerol 3-phosphate. Second, the mitochondrial outer membrane enzyme glycerol-3-phosphate acyltransferase esterifies an acyl-group to the sn-1 position of sn-glycerol 3-phosphate to form 1-acyl-sn-glycerol 3-phosphate (lysophosphatidic acid or LPA). Third, the enzyme 1-acyl-sn-glycerol-3-phosphate acyltransferase converts LPA into phosphatidic acid (PA or 1,2-diacyl-sn-glycerol 3-phosphate) by esterifying an acyl-group to the sn-2 position of the glycerol backbone. PA is then transferred to the inner mitochondrial membrane to continue cardiolipin synthesis. Fourth, magnesium-dependent phosphatidate cytidylyltransferase catalyzes the conversion of PA into CDP-diacylglycerol. Fifth, CDP-diacylglycerol--glycerol-3-phosphate 3-phosphatidyltransferase synthesizes phosphatidylglycerophosphate (PGP). Sixth, phosphatidylglycerophosphatase and protein-tyrosine phosphatase dephosphorylates PGP to form phosphatidylglycerol (PG). Last, cardiolipin synthase catalyzes the synthesis of cardiolipin by transferring a phosphatidyl group from a second CDP-diacylglycerol to PG. It requires a divalent metal cation cofactor. Newly synthesized cardiolipins undergo remodeling, a process carried out by the enzyme tafazzin. A mutated tafazzin gene disrupts this post-synthetic remodeling and causes Barth syndrome (BTHS), an X-linked human disease (PMID: 16973164). BTHS patients seem to lack acyl specificity and consequently, many potential cardiolipin species can exist (PMID: 16226238).

Reactions and transport
1. NADH + Dihydroxyacetone phosphate + Hydrogen Ion => NAD + Glycerol 3-phosphate; enzyme: Glycerol-3-phosphate dehydrogenase [NAD(+)], cytoplasmic (GPD1)
2. Isododecanoyl-CoA + Glycerol 3-phosphate => Coenzyme A + LPA(i-12:0/0:0); enzyme: Glycerol-3-phosphate acyltransferase 1, mitochondrial (GPAM)
3. LPA(i-12:0/0:0) + Isodocosanoyl-CoA => Coenzyme A + PA(i-12:0/i-22:0); enzyme: 1-acyl-sn-glycerol-3-phosphate acyltransferase epsilon (AGPAT5)
4. PA(i-12:0/i-22:0) + Cytidine triphosphate => CDP-DG(i-12:0/i-22:0) + Pyrophosphate; enzyme: Phosphatidate cytidylyltransferase 2 (CDS2); EC 2.7.7.41
5. CDP-DG(i-12:0/i-22:0) + Glycerol 3-phosphate => Cytidine monophosphate + PGP(i-12:0/i-22:0); enzyme: CDP-diacylglycerol--glycerol-3-phosphate 3-phosphatidyltransferase, mitochondrial (PGS1); EC 2.7.8.5
6. Water + PGP(i-12:0/i-22:0) => PG(i-12:0/i-22:0) + Phosphate; enzyme: Phosphatidylglycerophosphatase and protein-tyrosine phosphatase 1 (PTPMT1)
7. PG(i-12:0/i-22:0) + CDP-DG(i-13:0/a-15:0) => Cytidine monophosphate + CL(i-12:0/i-22:0/i-13:0/a-15:0); enzyme: Cardiolipin synthase (CRLS1)

Linked pathways
Glycolysis via Dihydroxyacetone phosphate

Proteins
Phosphatidate cytidylyltransferase 2 (CDS2, O95674); Cardiolipin synthase (CRLS1, Q9UJA2); CDP-diacylglycerol--glycerol-3-phosphate 3-phosphatidyltransferase, mitochondrial (PGS1, Q32NB8); Glycerol-3-phosphate acyltransferase 1, mitochondrial (GPAM, Q9HCL2); Glycerol-3-phosphate dehydrogenase [NAD(+)], cytoplasmic (GPD1, P21695); Phosphatidylglycerophosphatase and protein-tyrosine phosphatase 1 (PTPMT1, Q8WUK0); 1-acyl-sn-glycerol-3-phosphate acyltransferase epsilon (AGPAT5, Q9NUQ2)

Metabolites
CDP-DG(i-12:0/i-22:0); CDP-DG(i-13:0/a-15:0); CL(i-12:0/i-22:0/i-13:0/a-15:0); Coenzyme A; Cytidine monophosphate; Cytidine triphosphate; Dihydroxyacetone phosphate; Glycerol 3-phosphate; Hydrogen Ion; Isodocosanoyl-CoA; Isododecanoyl-CoA; LPA(i-12:0/0:0); NAD; NADH; PA(i-12:0/i-22:0); PG(i-12:0/i-22:0); PGP(i-12:0/i-22:0); Phosphate; Pyrophosphate; Water

References
PMID 16678169, PMID 21173190, PMID 22409430, PMID 18238778, PMID 16460752, PMID 24549054, PMID 7772607, PMID 14702039, PMID 17974005